Peptidoglycan biosynthesis in an organism or community that the file does not name
Subsystem of E. lenta ATCC 25559 (complicatedZ/CGP), a genome-scale metabolic model of an organism or community that the file does not name. It holds 8 reactions and 6 genes.
The model file names no subsystems; reactions are grouped by the subsystem or pathway that their identifiers have in BiGG, VMH, KEGG or MetaCyc, so a group may be only a fragment of its pathway.

reaction | equation | compartment | EC | gene rule | PMID
rxn02009_c0: UDP-N-acetylmuramoyl-L-alanyl-D-glutamate:L-lysine gamma-ligase (ADP-forming) | ATP + L-Lysine + UDP-N-acetylmuramoyl-L-alanyl-D-glutamate → ADP + Phosphate + H+ + UDP-N-acetylmuramoyl-L-alanyl-D-glutamyl-L-lysine | cytosol | 6.3.2.7 | BGFGDJBK_02707 | -
rxn03141_c0: UDP-N-acetylmuramoyl-L-alanyl-D-glutamyl-L-lysine:alanyl-D-alanine | ATP + Ala-Ala + UDP-N-acetylmuramoyl-L-alanyl-gamma-D-glutamyl-L-lysine → ADP + Phosphate + H+ + UDPMurAc(oyl-L-Ala-D-gamma-Glu-L-Lys-D-Ala-D-Ala) | cytosol | 6.3.2.10 | BGFGDJBK_02706 | -
rxn03903_c0: UDPMurAc(oyl-L-Ala-D-gamma-Glu-L-Lys-D-Ala-D-Ala):undecaprenyl-phosphate phospho-N-acetylmuramoyl-pentapeptide-transferase | Undecaprenylphosphate + UDPMurAc(oyl-L-Ala-D-gamma-Glu-L-Lys-D-Ala-D-Ala) ⇌ UMP + MurAc(oyl-L-Ala-D-gamma-Glu-L-Lys-D-Ala-D-Ala)-diphospho- undecaprenol | cytosol | 2.7.8.13 | BGFGDJBK_02705 | -
rxn03904_c0: UDP-N-acetylmuramoyl-L-alanyl-gamma-D-glutamyl-meso-2,6-diaminopimeloyl-D-alanyl-D-alanine:undecaprenyl-phosphate phospho-N-acetylmuramoyl-pentapeptide-transferase | Undecaprenylphosphate + UDP-N-acetylmuramoyl-L-alanyl-D-glutamyl-6-carboxy-L-lysyl-D-alanyl- D-alanine ⇌ UMP + Undecaprenyl-diphospho-N-acetylmuramoyl-L-alanyl-D-glutamyl-meso-2-6-diaminopimeloyl-D-alanyl-D-alanine | cytosol | 2.7.8.13 | BGFGDJBK_02705 | -
rxn03408_c0: UDP-N-acetyl-D-glucosamine:undecaprenyl-diphospho-N-acetylmuramoyl-L-alanyl-gamma-D-glutamyl-meso-2,6-diaminopimeloyl-D-alanyl-D-alanine 4-beta-N-acetylglucosaminlytransferase | UDP-N-acetylglucosamine + Undecaprenyl-diphospho-N-acetylmuramoyl-L-alanyl-D-glutamyl-meso-2-6-diaminopimeloyl-D-alanyl-D-alanine ⇌ UDP + Undecaprenyl-diphospho-N-acetylmuramoyl--N-acetylglucosamine-L-ala-D-glu-meso-2-6-diaminopimeloyl-D-ala-D-ala | cytosol | 2.4.1.227 | BGFGDJBK_02702 | -
rxn03933_c0: UDP-N-acetyl-D-glucosamine:N-acetyl-alpha-D-muramyl(oyl-L-Ala-gamma-D-Glu-L-Lys-D-Ala-D-Ala)-diphosphoundecaprenol 4-beta-N-acetylglucosaminlytransferase | UDP-N-acetylglucosamine + MurAc(oyl-L-Ala-D-gamma-Glu-L-Lys-D-Ala-D-Ala)-diphospho- undecaprenol ⇌ UDP + Undecaprenyl-diphospho-N-acetylmuramoyl-(N-acetylglucosamine)-L-alanyl-gamma-D-glutamyl-L-lysyl-D-alanyl-D-alanine | cytosol | 2.4.1.227 | BGFGDJBK_02702 | -
rxn03407_c0: Undecaprenyl-diphospho-N-acetylmuramoyl-(N-acetylglucosamine)-L-alanyl-gamma-D-glutamyl-L-lysyl-D-alanyl-D-alanine:ammonia ligase (ADP-forming) | ATP + NH3 + Undecaprenyl-diphospho-N-acetylmuramoyl-(N-acetylglucosamine)-L-alanyl-gamma-D-glutamyl-L-lysyl-D-alanyl-D-alanine → ADP + Phosphate + H+ + Undecaprenyl-diphospho-N-acetylmuramoyl-(N-acetylglucosamine)-L-alanyl-D-isoglutaminyl-L-lysyl-D-alanyl-D-alanine | cytosol | 6.3.5.- | BGFGDJBK_00362 | -
rxn03901_c0: Undecaprenyl-diphosphate phosphohydrolase | H2O + Bactoprenyl diphosphate → Phosphate + 2 H+ + Undecaprenylphosphate | cytosol | 3.6.1.27 | BGFGDJBK_02259 | -